KBase model GCF_001922545.1: Valine, leucine and isoleucine biosynthesis
Organism: Borreliella garinii
4 reactions.
The model file names no subsystems; reactions are grouped by the subsystem or pathway that their identifiers have in BiGG, VMH, KEGG or MetaCyc, so a group may be only a fragment of its pathway.

- Pyruvate + H+ + 2-Oxobutyrate -> CO2 + 2-Aceto-2-hydroxybutanoate in the cytosol. pyruvate:2-oxobutanoate acetaldehydetransferase (decarboxylating) (EC 2.2.1.6), no gene assigned.
- H2O + Acetyl-CoA + 3-Methyl-2-oxobutanoate -> CoA + H+ + 2-Isopropylmalate in the cytosol. acetyl-CoA:3-methyl-2-oxobutanoate C-acetyltransferase (thioester-hydrolysing, carboxymethyl-forming) (EC 2.3.3.13, 4.1.3.12), no gene assigned.
- 2,3-Dihydroxy-3-methylvalerate -> H2O + 3MOP in the cytosol. (R)-2,3-Dihydroxy-3-methylpentanoate hydro-lyase (EC 4.2.1.9), no gene assigned.
- NADH + NH3 + H+ + 3MOP -> H2O + NAD + L-Isoleucine in the cytosol. L-Isoleucine:NAD+ oxidoreductase(deaminating) (EC 1.4.1.9), no gene assigned.